One subsystem of 784.27 (emmamglass/PATHGENN), a genome-scale metabolic model of Orientia tsutsugamushi: 37 reactions and 5 genes.
The model file names no subsystems; reactions are grouped by the subsystem or pathway that their identifiers have in BiGG, VMH, KEGG or MetaCyc, so a group may be only a fragment of its pathway.
Gene identifiers with a prefix, such as ott:OTT_1881, appear to be sequence matches in KEGG and can belong to other species.

- Myristoyl-ACP + NAD ⇌ (2E)-Tetradecenoyl-[acp] + NADH + 2 H+ in the cytosol. C-acyltransferase(decarboxylating, oxoacyl- and enoyl-reducing) (EC 1.3.1.9, 2.3.1.86), encoded by ott:OTT_1881.
- NADP + Myristoyl-ACP ⇌ NADPH + 2 H+ + (2E)-Tetradecenoyl-[acp] in the cytosol. C-acyltransferase(decarboxylating, oxoacyl- and enoyl-reducing and (EC 1.3.1.10, 2.3.1.85), encoded by ott:OTT_1881.
- HMA ⇌ H2O + (2E)-Tetradecenoyl-[acp] in the cytosol. Fatty-Acid Synthase (EC 2.3.1.85, 2.3.1.86, 4.2.1.59), encoded by ots:OTBS_0404.
- (R)-3-Hydroxyoctanoyl-[acyl-carrier protein] ⇌ H2O + (2E)-Octenoyl-[acp] in the cytosol. Fatty-Acid Synthase (EC 2.3.1.85, 2.3.1.86, 4.2.1.58), encoded by ots:OTBS_0404.
- (2E)-Octenoyl-[acp] + NADPH + H+ ⇌ NADP + Octanoyl-ACP in the cytosol. Enoyl-[Acyl-Carrier-Protein] Reductase (Nadph) (N-C8:0) (EC 1.3.1.10, 1.3.1.39, 2.3.1.85), encoded by ott:OTT_1881.
- NAD + Octanoyl-ACP ⇌ NADH + H+ + (2E)-Octenoyl-[acp] in the cytosol. Trans Oct-2-Enoyl-[Acp] Reductase (EC 1.3.1.9, 2.3.1.86), encoded by ott:OTT_1881.
- Octanoyl-ACP + Malonyl-acyl-carrierprotein- ⇌ CO2 + 3-oxodecanoyl-acp + ACP in the cytosol. 3-oxo-decanoyl-[acyl-carrier protein] synthase (EC 2.3.1.179, 2.3.1.180, 2.3.1.41), encoded by ott:OTT_1037.
- NADP + (R)-3-Hydroxydecanoyl-[acyl-carrier protein] ⇌ 3-oxodecanoyl-acp + NADPH + H+ in the cytosol. (3R)-3-Hydroxydecanoyl-[acyl-carrier-protein]:NADP+ oxidoreductase (EC 1.1.1.100, 2.3.1.85, 2.3.1.86), encoded by ott:OTT_1039.
- Malonyl-CoA + H+ + ACP ⇌ Malonyl-acyl-carrierprotein- + CoA in the cytosol. FabD (EC 2.3.1.39, 2.3.1.85, 2.3.1.86), encoded by ots:OTBS_0743.
- Butyryl-ACP + Malonyl-acyl-carrierprotein- ⇌ CO2 + 3-Oxohexanoyl-[acp] + ACP in the cytosol. 3-oxo-hexanoyl-[acyl-carrier protein] synthase (EC 2.3.1.179, 2.3.1.180, 2.3.1.41), encoded by ott:OTT_1037.
- NADP + D-3-Hydroxyhexanoyl-[acp] ⇌ 3-Oxohexanoyl-[acp] + NADPH in the cytosol. 3-Hydroxyhexanoyl-[Acyl-Carrier Protein] Reductase (EC 1.1.1.100, 2.3.1.85, 2.3.1.86), encoded by ott:OTT_1039.
- Myristoyl-ACP + Malonyl-acyl-carrierprotein- ⇌ CO2 + 3-oxohexadecanoyl-acp + ACP in the cytosol. 3-oxoacyl-[acyl-carrier-protein] synthase (EC 2.3.1.179, 2.3.1.180, 2.3.1.41), encoded by ott:OTT_1037.
- NADP + 2 H+ + R-3-hydroxypalmitoyl-acyl-carrierprotein- ⇌ 3-oxohexadecanoyl-acp + NADPH in the cytosol. (3R)-3-Hydroxypalmitoyl-[acyl-carrier-protein]:NADP+ oxidoreductase (EC 1.1.1.100, 2.3.1.85, 2.3.1.86), encoded by ott:OTT_1039.
- Dodecanoyl-ACP + Malonyl-acyl-carrierprotein- ⇌ CO2 + 3-oxotetradecanoyl-acp + ACP in the cytosol. Beta-Ketoacyl-Acp Synthetase (EC 2.3.1.179, 2.3.1.180, 2.3.1.41), encoded by ott:OTT_1037.
- NADP + HMA ⇌ 3-oxotetradecanoyl-acp + NADPH in the cytosol. 3-Oxo-Meristoyl-[Acyl-Carrier Protein] Reductase (EC 1.1.1.100, 2.3.1.85, 2.3.1.86), encoded by ott:OTT_1039.
- H+ + Hexanoyl-ACP + Malonyl-acyl-carrierprotein- ⇌ CO2 + 3-oxooctanoyl-acp + ACP in the cytosol. 3-oxo-octanoyl-[acyl-carrier protein] synthase (EC 2.3.1.179, 2.3.1.180, 2.3.1.41), encoded by ott:OTT_1037.
- NADP + (R)-3-Hydroxyoctanoyl-[acyl-carrier protein] ⇌ 3-oxooctanoyl-acp + NADPH + H+ in the cytosol. (3R)-3-Hydroxyoctanoyl-[acyl-carrier-protein]:NADP+ oxidoreductase (EC 1.1.1.100, 2.3.1.85, 2.3.1.86), encoded by ott:OTT_1039.
- Acetyl-ACP + Malonyl-acyl-carrierprotein- ⇌ CO2 + Acetoacetyl-ACP + ACP in the cytosol. Acetoacetyl-[Acyl-Carrier Protein] Synthase (EC 2.3.1.179, 2.3.1.180, 2.3.1.41), encoded by ott:OTT_1037.
- NADP + (R)-3-Hydroxybutanoyl-[acyl-carrier protein] ⇌ Acetoacetyl-ACP + NADPH in the cytosol. (3R)-3-Hydroxybutanoyl-[acyl-carrier protein]:NADP+ oxidoreductase (EC 1.1.1.100, 2.3.1.85, 2.3.1.86), encoded by ott:OTT_1039.
- Decanoyl-ACP + Malonyl-acyl-carrierprotein- ⇌ CO2 + 3-oxododecanoyl-acp + ACP in the cytosol. 3-oxo-dodecanoyl-[acyl-carrier protein] synthase (EC 2.3.1.179, 2.3.1.180, 2.3.1.41), encoded by ott:OTT_1037.
- NADP + D-3-Hydroxydodecanoyl-[acp] ⇌ 3-oxododecanoyl-acp + NADPH in the cytosol. 3-Oxo-Dodecanoyl-[Acyl-Carrier Protein] Reductase (EC 1.1.1.100, 2.3.1.85, 2.3.1.86), encoded by ott:OTT_1039.
- H+ + hexadecanoyl-acp + Malonyl-acyl-carrierprotein- ⇌ 3-Oxostearoyl-[acp] + CO2 + ACP in the cytosol. 3-Oxoacyl-[Acyl-Carrier-Protein] Synthase Homolog (EC 2.3.1.-, 2.3.1.179, 2.3.1.41), encoded by ott:OTT_1037.
- D-3-Hydroxyhexanoyl-[acp] ⇌ H2O + (2E)-Hexenoyl-[acp] in the cytosol. Fatty-Acid Synthase (EC 2.3.1.85, 2.3.1.86, 4.2.1.58), encoded by ots:OTBS_0404.
- (2E)-Hexenoyl-[acp] + NADPH + H+ ⇌ Hexanoyl-ACP + NADP in the cytosol. Enoyl-[Acyl-Carrier-Protein] Reductase (Nadph) (N-C6:0) (EC 1.3.1.10, 1.3.1.39, 2.3.1.85), encoded by ott:OTT_1881.
- NAD + Hexanoyl-ACP ⇌ NADH + H+ + (2E)-Hexenoyl-[acp] in the cytosol. Trans Hex-2-Enoyl-[Acp]-Reductase (EC 1.3.1.9, 2.3.1.86), encoded by ott:OTT_1881.
- (R)-3-Hydroxydecanoyl-[acyl-carrier protein] ⇌ H2O + H+ + (2E)-Decenoyl-[acp] in the cytosol. Fatty-Acid Synthase (EC 2.3.1.85, 2.3.1.86, 4.2.1.58), encoded by ots:OTBS_0404.
- Decanoyl-ACP + NAD ⇌ (2E)-Decenoyl-[acp] + NADH + 2 H+ in the cytosol. 2enoyl-acp reductase (c10:0) (EC 1.3.1.9, 2.3.1.86), encoded by ott:OTT_1881.
- NADPH + 2 H+ + (2E)-Decenoyl-[acp] ⇌ NADP + Decanoyl-ACP in the cytosol. Enoyl-[Acyl-Carrier-Protein] Reductase (Nadph) (N-C10:0) (EC 1.3.1.10, 2.3.1.85), encoded by ott:OTT_1881.
- (R)-3-Hydroxybutanoyl-[acyl-carrier protein] ⇌ H2O + But-2-enoyl-[acyl-carrier protein] in the cytosol. Crotonoyl-[Acyl-Carrier-Protein] Hydratase (EC 4.2.1.58), encoded by ots:OTBS_0404.
- Butyryl-ACP + NAD ⇌ But-2-enoyl-[acyl-carrier protein] + NADH + 2 H+ in the cytosol. 2enoyl-acp reductase (c4:0) (EC 1.3.1.9, 2.3.1.86), encoded by ott:OTT_1881.
- NADPH + 2 H+ + But-2-enoyl-[acyl-carrier protein] ⇌ NADP + Butyryl-ACP in the cytosol. Enoyl-[Acyl-Carrier-Protein] Reductase (Nadph) (N-C4:0) (EC 1.3.1.10), encoded by ott:OTT_1881.
- D-3-Hydroxydodecanoyl-[acp] ⇌ H2O + (2E)-Dodecenoyl-[acp] in the cytosol. Fatty-Acid Synthase (EC 2.3.1.85, 2.3.1.86, 4.2.1.58), encoded by ots:OTBS_0404.
- Dodecanoyl-ACP + NAD ⇌ (2E)-Dodecenoyl-[acp] + NADH + 2 H+ in the cytosol. Trans Dodec-2-Enoyl-[Acp] Reductase (EC 1.3.1.9, 2.3.1.86), encoded by ott:OTT_1881.
- NADPH + 2 H+ + (2E)-Dodecenoyl-[acp] ⇌ NADP + Dodecanoyl-ACP in the cytosol. Enoyl-[Acyl-Carrier-Protein] Reductase (Nadph) (N-C12:0) (EC 1.3.1.10, 1.3.1.39, 2.3.1.85), encoded by ott:OTT_1881.
- R-3-hydroxypalmitoyl-acyl-carrierprotein- + 2 H+ ⇌ H2O + (2E)-Hexadecenoyl-[acp] in the cytosol. Fatty-Acid Synthase (EC 2.3.1.85, 2.3.1.86, 4.2.1.61), encoded by ots:OTBS_0404.
- (2E)-Hexadecenoyl-[acp] + NADPH + H+ ⇌ hexadecanoyl-acp + NADP in the cytosol. Hexadecanoyl-[Acyl-Carrier Protein:Malonyl-Coa (EC 1.3.1.10, 2.3.1.85), encoded by ott:OTT_1881.
- NAD + hexadecanoyl-acp ⇌ NADH + H+ + (2E)-Hexadecenoyl-[acp] in the cytosol. 2enoyl-acp reductase (c16:0) (EC 1.3.1.9, 2.3.1.86), encoded by ott:OTT_1881.

Genes: ott:OTT_1881, ots:OTBS_0743, ots:OTBS_0404, ott:OTT_1039, ott:OTT_1037

Subsystem: Fatty acid biosynthesis